methylgallate degradation in an organism or community that the file does not name
Subsystem of BY (cumbof/muODE), a genome-scale metabolic model of an organism or community that the file does not name. It holds 4 reactions and 3 genes.

- H+ + Oxaloacetate → CO2 + Pyruvate in the cytosol. oxaloacetate carboxy-lyase (pyruvate-forming) (EC 1.1.1.40), encoded by CM170637_1_2614 or CM170637_1_4751 or CM170637_1_4825.
- (2R)-2-hydroxy-4-oxopentanedioate ⇌ Pyruvate + Glyoxalate in the cytosol. D-4-Hydroxy-2-oxoglutarate glyoxylate-lyase (EC 4.1.1.112), encoded by CM170637_1_2614 or CM170637_1_4751.
- H+ + enol-Oxaloacetate → CO2 + Pyruvate in the cytosol. 2-Hydroxyethylenedicarboxylate carboxy-lyase (pyruvate-forming) (EC 4.1.1.112), encoded by CM170637_1_2614 or CM170637_1_4751.
- H+ + Methyloxaloacetate → CO2 + 2-Oxobutyrate in the cytosol. methyloxaloacetate carboxy-lyase (2-oxobutanoate-forming) (EC 4.1.1.112), encoded by CM170637_1_2614 or CM170637_1_4751.

Genes: CM170637_1_2614, CM170637_1_4751, CM170637_1_4825